4E07 (sirno/niche_expansion_data): Methionine Metabolism
Organism: an organism or community that the file does not name
19 reactions and 16 genes.
The model file names no subsystems; reactions are grouped by the subsystem or pathway that their identifiers have in BiGG, VMH, KEGG or MetaCyc, so a group may be only a fragment of its pathway.

- Acetyl-CoA + L-Homoserine ⇌ CoA + O Acetyl L homoserine in the cytosol. Homoserine O trans acetylase (EC 2.3.1.31), encoded by SEED_fig_1060_8_peg_4383 or SEED_fig_1060_8_peg_4495 or SEED_fig_1060_8_peg_4769.
- Hydrogen sulfide + O Acetyl L homoserine → Acetate + H+ + L-Homocysteine in the cytosol. O acetylhomoserine  thiol  lyase (EC 2.5.1.49), encoded by SEED_fig_1060_8_peg_3842 or SEED_fig_1060_8_peg_4769.
- S-Adenosyl-L-homocysteine + H2O ⇌ Adenosine + L-Homocysteine in the cytosol. Adenosylhomocysteinase (EC 3.3.1.1), encoded by SEED_fig_1060_8_peg_4139.
- S-Adenosyl-L-methionine + L-Homocysteine → S-Adenosyl-L-homocysteine + H+ + L-Methionine in the cytosol. Homocysteine S-methyltransferase (EC 2.1.1.10), encoded by SEED_fig_1060_8_peg_3728.
- S-Adenosyl-L-methionine + Cytosine ⇌ S-Adenosyl-L-homocysteine + H+ + 5-Methylcytosine in the cytosol. Cytosine 5 methyltransferase (EC 2.1.1.37), no gene assigned.
- ATP + H2O + L-Methionine → S-Adenosyl-L-methionine + Phosphate + Diphosphate in the cytosol. Methionine adenosyltransferase (EC 2.5.1.6), encoded by SEED_fig_1060_8_peg_396.
- H2O + L-Methionine → 2-Oxobutanoate + Ammonium + Methanethiol in the cytosol. Methionine g lyase (EC 4.4.1.11), encoded by SEED_fig_1060_8_peg_230 or SEED_fig_1060_8_peg_4245.
- Hydrogen peroxide + L-Methionine → H2O + L-Methionine Sulfoxide in the cytosol. Methionine oxidation (spontaneous), spontaneous (no gene).
- L-Methionine Sulfoxide + Reduced thioredoxin → H2O + L-Methionine + Oxidized thioredoxin in the cytosol. L-methionine-S-oxide reductase (EC 1.8.4.14), encoded by SEED_fig_1060_8_peg_256 or SEED_fig_1060_8_peg_4015 or SEED_fig_1060_8_peg_4016 or SEED_fig_1060_8_peg_4126.
- Hydrogen peroxide + L-Methionine → H2O + L-methionine-R-sulfoxide in the cytosol. Methionine oxidation 2 (spontaneous), spontaneous (no gene).
- L-methionine-R-sulfoxide + Reduced thioredoxin → H2O + L-Methionine + Oxidized thioredoxin in the cytosol. L-methionine-R-sulfoxide reductase (EC 1.8.4.14), encoded by SEED_fig_1060_8_peg_256 or SEED_fig_1060_8_peg_4015 or SEED_fig_1060_8_peg_4126.
- 5-Methyltetrahydrofolate + L-Homocysteine → H+ + L-Methionine + 5,6,7,8-Tetrahydrofolate in the cytosol. Methionine synthase (EC 2.1.1.13), encoded by SEED_fig_1060_8_peg_2065.
- L-Cysteine + O Acetyl L homoserine → Acetate + L-Cystathionine + H+ in the cytosol. Metb1 (EC 2.5.1.48), encoded by SEED_fig_1060_8_peg_3842.
- L-Cystathionine + H2O → 2-Oxobutanoate + L-Cysteine + Ammonium in the cytosol. Cystathionine g lyase (EC 4.4.1.1), encoded by SEED_fig_1060_8_peg_3842.
- L-Cysteine + O-Succinyl-L-homoserine → L-Cystathionine + H+ + Succinate in the cytosol. O-succinylhomoserine lyase (L-cysteine) (EC 2.5.1.48), encoded by SEED_fig_1060_8_peg_3842 or (SEED_fig_1060_8_peg_230 and SEED_fig_1060_8_peg_2320).
- L-Cystathionine + H2O → L-Homocysteine + Ammonium + Pyruvate in the cytosol. Cystathionine b-lyase (EC 4.4.1.8), encoded by SEED_fig_1060_8_peg_3144 or SEED_fig_1060_8_peg_3842.
- L-Homoserine + Succinyl-CoA → CoA + O-Succinyl-L-homoserine in the cytosol. Homoserine O-succinyltransferase (EC 2.3.1.46), encoded by SEED_fig_1060_8_peg_4383.
- Hydrogen sulfide + O-Succinyl-L-homoserine → H+ + L-Homocysteine + Succinate in the cytosol. O-succinylhomoserine lyase (H2S) (EC 2.5.1.48), encoded by SEED_fig_1060_8_peg_3842 or SEED_fig_1060_8_peg_4769.
- H2O + O-Succinyl-L-homoserine → 2-Oxobutanoate + H+ + Ammonium + Succinate in the cytosol. O succinylhomoserine lyase  elimination   reversible (EC 4.2.99.9), encoded by SEED_fig_1060_8_peg_3842 or (SEED_fig_1060_8_peg_230 and SEED_fig_1060_8_peg_2320).

Genes: SEED_fig_1060_8_peg_4139, SEED_fig_1060_8_peg_3842, SEED_fig_1060_8_peg_4769, SEED_fig_1060_8_peg_3144, SEED_fig_1060_8_peg_3728, SEED_fig_1060_8_peg_4383, SEED_fig_1060_8_peg_4495, SEED_fig_1060_8_peg_396, SEED_fig_1060_8_peg_230, SEED_fig_1060_8_peg_4245, SEED_fig_1060_8_peg_2065, SEED_fig_1060_8_peg_256, SEED_fig_1060_8_peg_4015, SEED_fig_1060_8_peg_4016, SEED_fig_1060_8_peg_4126, SEED_fig_1060_8_peg_2320